One subsystem of Path2Models BMID000000142279, a genome-scale metabolic model of Taylorella equigenitalis 14/56: 4 reactions and 10 genes.
The model assigns no subsystems; reactions are grouped by the KEGG pathway of their KEGG reaction, so a group may be only a fragment of its pathway. Arrows are two-way because the pipeline did not curate directions.

- succinate(2-) + Ubiquinone <=> Ubiquinol + fumarate(2-) in the intracellular. Succinate:ubiquinone oxidoreductase (EC 1.3.5.1), encoded by KUK_1302 or KUK_1303 or KUK_1304 or KUK_1305.
- H(+) + 2 pyruvate <=> CO(2) + 2-acetyllactate in the intracellular. pyruvate:pyruvate acetaldehydetransferase (decarboxylating) (EC 2.2.1.6, 4.1.3.18), encoded by KUK_0173 or KUK_0174.
- H(+) + CO(2) + reduced ferredoxin + acetyl-CoA(4-) <=> CoA + oxidized ferredoxin + pyruvate in the intracellular. pyruvate:ferredoxin 2-oxidoreductase (CoA-acetylating) (EC 1.2.7.-, 1.2.7.1), encoded by KUK_0572 or KUK_0619 or KUK_0620 or KUK_0621.
- CoA + pyruvate <=> acetyl-CoA(4-) + formate in the intracellular. Acetyl-CoA:formate C-acetyltransferase (EC 1.97.1.4, 2.3.1.54), encoded by KUK_0572 or KUK_0619 or KUK_0620 or KUK_0621.

Genes: KUK_0173, KUK_0174, KUK_0572, KUK_0619, KUK_0620, KUK_0621, KUK_1302, KUK_1303, KUK_1304, KUK_1305

Subsystem: Butanoate metabolism